One subsystem of SRR9219923.asm1 (Gibbons-Lab/2021_microbiome_course_data), a genome-scale metabolic model of an organism or community that the file does not name: 19 reactions and 18 genes.
The model file names no subsystems; reactions are grouped by the subsystem or pathway that their identifiers have in BiGG, VMH, KEGG or MetaCyc, so a group may be only a fragment of its pathway.

reaction | equation | compartment | EC | gene rule | PMID
Acetolactate synthase | H+ + 2 Pyruvate → (S)-2-Acetolactate + CO2 | cytosol | 2.2.1.6 | k141_101_14 or k141_141_2 or k141_198_59 or k141_41_42 or (k141_101_14 and k141_141_2) or (k141_141_2 and k141_41_42) | -
Ketol-acid reductoisomerase (2,3-dihydroxy-3-methylbutanoate) | (R)-2,3-Dihydroxy-3-methylbutanoate + NADP+ ⇌ (S)-2-Acetolactate + H+ + NADPH | cytosol | 1.1.1.383, 1.1.1.86 | k141_141_1 | -
Dihydroxy-acid dehydratase (2,3-dihydroxy-3-methylbutanoate) | (R)-2,3-Dihydroxy-3-methylbutanoate → 3-Methyl-2-oxobutanoate + H2O | cytosol | 4.2.1.9 | k141_101_13 | -
2-isopropylmalate synthase | 3-Methyl-2-oxobutanoate + Acetyl-CoA + H2O → 3-Carboxy-3-hydroxy-4-methylpentanoate + CoA + H+ | cytosol | 2.3.3.13 | k141_36_6 | -
2-isopropylmalate hydratase | 2-Isopropylmaleate + H2O ⇌ 3-Carboxy-3-hydroxy-4-methylpentanoate | cytosol | 4.2.1.33 | k141_225_16 or k141_225_18 or k141_225_19 or (k141_225_16 and k141_225_17) or (k141_225_16 and k141_225_19) or (k141_225_17 and k141_225_18) or (k141_225_18 and k141_225_19) | -
Valine transaminase | 2-Oxoglutarate + L-Valine ⇌ 3-Methyl-2-oxobutanoate + L-Glutamate | cytosol | 2.6.1.42, 2.6.1.6 | k141_285_45 | -
Isoleucine transaminase | 2-Oxoglutarate + L-Isoleucine ⇌ (S)-3-Methyl-2-oxopentanoate + L-Glutamate | cytosol | 2.6.1.42 | k141_285_45 | -
Leucine transaminase | 2-Oxoglutarate + L-Leucine ⇌ 4-Methyl-2-oxopentanoate + L-Glutamate | cytosol | 2.6.1.42, 2.6.1.6, 2.6.1.67 | k141_285_45 | -
IBHH | 2 methylbutyraldehyde + NADH ⇌ H+ + Isobutanol + NAD+ | cytosol | - | k141_284_18 or k141_375_104 | -
3-isopropylmalate dehydrogenase | 3-Carboxy-2-hydroxy-4-methylpentanoate + NAD+ → 3-Carboxy-4-methyl-2-oxopentanoate + H+ + NADH | cytosol | 1.1.1.85 | k141_101_12 | -
2-Oxo-4-methyl-3-carboxypentanoate decarboxylation | 3-Carboxy-4-methyl-2-oxopentanoate + H+ → 4-Methyl-2-oxopentanoate + CO2 | cytosol | 1.1.1.85 | k141_101_12 (can also be spontaneous) | -
3-isopropylmalate dehydratase | 3-Carboxy-2-hydroxy-4-methylpentanoate ⇌ 2-Isopropylmaleate + H2O | cytosol | 4.2.1.33 | k141_225_16 or k141_225_18 or k141_225_19 or (k141_225_16 and k141_225_17) or (k141_225_16 and k141_225_19) or (k141_225_17 and k141_225_18) or (k141_225_18 and k141_225_19) | -
Isovaleryl CoA synthetase | 3-Methylbutanoic acid + ATP + CoA → AMP + Isovaleryl-CoA + Diphosphate | cytosol | - | - | -
Methylmalonate semialdehyde dehydrogenase | 2-Methyl-3-oxopropanoate + CoA + NAD+ → CO2 + NADH + Propanoyl-CoA | cytosol | 1.2.1.27 | k141_119_14 | -
L-threonine deaminase | L-Threonine → 2-Oxobutanoate + Ammonium | cytosol | 4.3.1.19 | k141_141_2 or k141_354_8 or k141_41_33 or k141_41_42 | -
2-aceto-2-hydroxybutanoate synthase | 2-Oxobutanoate + H+ + Pyruvate → (S)-2-Aceto-2-hydroxybutanoate + CO2 | cytosol | 2.2.1.6 | k141_101_14 or k141_141_2 or k141_198_59 or (k141_101_14 and k141_141_2) or (k141_141_2 and k141_41_42) | -
Ketol-acid reductoisomerase (2-Acetolactate) | (S)-2-Aceto-2-hydroxybutanoate + H+ + NADPH ⇌ (R)-2,3-Dihydroxy-3-methylpentanoate + NADP+ | cytosol | 1.1.1.86 | k141_141_1 | -
Dihydroxy-acid dehydratase (2,3-dihydroxy-3-methylpentanoate) | (R)-2,3-Dihydroxy-3-methylpentanoate → (S)-3-Methyl-2-oxopentanoate + H2O | cytosol | 4.2.1.9 | k141_101_13 | -
Isoleucine biosynthesi step i | 2-Oxobutanoate + Hydroxy ethyl Thiamin diphosphate → (S)-2-Aceto-2-hydroxybutanoate + Thiamine diphosphate | cytosol | - | k141_101_14 or (k141_141_2 and k141_41_42) | -

Subsystem: Valine, leucine, and isoleucine metabolism